Cysteine and methionine metabolism in Desulfurococcus fermentans DSM 16532
Subsystem of Path2Models BMID000000142122, a genome-scale metabolic model of Desulfurococcus fermentans DSM 16532. It holds 13 reactions and 10 genes.
The model assigns no subsystems; reactions are grouped by the KEGG pathway of their KEGG reaction, so a group may be only a fragment of its pathway. Arrows are two-way because the pipeline did not curate directions.

reaction | equation | compartment | EC | gene rule | PMID
5-Methylthio-5-deoxy-D-ribose-1-phosphate ketol-isomerase | S-methyl-5-thio-alpha-D-ribose 1-phosphate(2-) <=> S-methyl-5-thio-D-ribulose 1-phosphate(2-) | intracellular | 5.3.1.23 | mtnA | -
S-methyl-5'-thioadenosine:phosphate S-methyl-5-thio-alpha-D-ribosyl-transferase | adenine + S-methyl-5-thio-alpha-D-ribose 1-phosphate(2-) <=> 5'-S-methyl-5'-thioadenosine + phosphate | intracellular | 2.4.2.28 | DESFE_RS04970 or DESFE_RS05790 | -
S-adenosylmethioninamine:putrescine 3-aminopropyltransferase | H(+) + spermidine(3+) + 5'-S-methyl-5'-thioadenosine <=> putrescine + S-adenosylmethioninaminium | intracellular | 2.5.1.16 | DESFE_RS03365 | -
S-adenosyl-L-methionine carboxy-lyase [(5-deoxy-5-adenosyl)(3-aminopropyl)methylsulfonium-forming] | H(+) + S-adenosyl-L-methionine <=> CO(2) + S-adenosylmethioninaminium | intracellular | 4.1.1.50 | speD | -
S-adenosylmethioninamine:spermidine 3-aminopropyltransferase | H(+) + 5'-S-methyl-5'-thioadenosine + spermine(4+) <=> spermidine(3+) + S-adenosylmethioninaminium | intracellular | 2.5.1.16, 2.5.1.22 | DESFE_RS03365 | -
ATP:L-methionine S-adenosyltransferase | H2O + ATP + L-methionine zwitterion <=> diphosphate(3-) + S-adenosyl-L-methionine + phosphate | intracellular | 2.5.1.6 | DESFE_RS00635 | -
S-Adenosyl-L-methionine:DNA (cytosine-5-)-methyltransferase | H(+) + a DNA 5-methylcytosine + S-adenosyl-L-homocysteine <=> DNA-Cytosines + S-adenosyl-L-methionine | intracellular | 2.1.1.37 | DESFE_RS06895 | -
S-Adenosyl-L-homocysteine hydrolase | S-adenosyl-L-homocysteine + H2O <=> homocysteine zwitterion + adenosine | intracellular | 3.3.1.1 | ahcY | -
O3-acetyl-L-serine:hydrogen-sulfide 2-amino-2-carboxyethyltransferase | acetate + L-cysteine zwitterion <=> O-acetyl-L-serine zwitterion + hydrogen sulfide | intracellular | 2.5.1.47, 2.5.1.49, 2.5.1.65, 4.2.99.8 | DESFE_RS01905 | -
L-cysteate:2-oxoglutarate aminotransferase | 2-oxoglutarate + L-cysteate(1-) <=> 3-sulfonatopyruvate(2-) + L-glutamate | intracellular | 2.6.1.1 | DESFE_RS02945 | -
3-sulfino-L-alanine:2-oxoglutarate aminotransferase | 2-oxoglutarate + 3-sulfino-L-alanine <=> 3-sulfinyl-pyruvate + L-glutamate | intracellular | 2.6.1.-, 2.6.1.1 | DESFE_RS02945 | -
L-Cysteine:2-oxoglutarate aminotransferase | 2-oxoglutarate + L-cysteine zwitterion <=> 3-mercaptopyruvate + L-glutamate | intracellular | 2.6.1.1, 2.6.1.3 | DESFE_RS02945 | -
L-cysteine:2-oxoglutarate aminotransferase | 2-oxoglutarate + L-cysteine zwitterion <=> 3-mercaptopyruvate + glutamate(1-) | intracellular | 2.6.1.1 | DESFE_RS02945 | -

Genes: mtnA, DESFE_RS04970, DESFE_RS05790, DESFE_RS03365, speD, DESFE_RS00635, ahcY, DESFE_RS06895, DESFE_RS01905, DESFE_RS02945